Pathway: Glutathione metabolism - Mycoplasma haemofelis Ohio2
KEGG pathway mhf00480
Organism: Mycoplasma haemofelis Ohio2 (Prokaryotes > Bacteria > Mycoplasmatota > Mycoplasma)
Genes are placed on KEGG's reference pathway by orthology. The organism may not use every step.
Only part of this genome's gene assignments is listed here.
Class: Metabolism > Metabolism of other amino acids

Reactions
- Cys-Gly => Glycine + L-Cysteine. Cys-Gly + H2O <=> L-Cysteine + Glycine (R00899, EC 3.4.11.1). Catalysed by leucyl aminopeptidase: pepA (MHF_1177).
- R-S-Cysteinylglycine => S-Substituted L-cysteine + Glycine. R-S-Cysteinylglycine + H2O <=> S-Substituted L-cysteine + Glycine (R04951, EC 3.4.11.1). Catalysed by leucyl aminopeptidase: pepA.
